A KEGG organism pathway
Organism: Nostoc sp. UHCC 0302 (Prokaryotes > Bacteria > Cyanobacteriota > Nostoc)
Projected from a reference pathway through KEGG orthologs, so not all of it need apply to this organism.
Only part of this genome's gene assignments is listed here.

Genes
metH (WKK05_29115): 5-methyltetrahydrofolate--homocysteine methyltransferase [K00548; EC 2.1.1.13]
glyA (WKK05_18450): glycine hydroxymethyltransferase [K00600; EC 2.1.2.1]

This pathway is Folate transport and metabolism - Nostoc sp. UHCC 0302.
KEGG pathway nosz04981
Class: Organismal Systems > Digestive system
